One subsystem of AGORA2 Campylobacter jejuni subsp jejuni LMG 23269, a genome-scale metabolic model of Campylobacter jejuni subsp jejuni LMG 23269, version 2.01: 51 reactions and 30 genes.

reaction | equation | compartment | EC | gene rule | PMID
Adenylate Kinase | AMP + ATP <-> 2 ADP | cytosol | 2.7.4.3 | 889244.3.707_17.peg | -
adenylate kinase (Inorganic triphosphate) | AMP + triphosphate(5-) <-> ADP + Diphosphate | cytosol | 2.7.4.3 | CJE114_RS05015 or WP_002859580.1 | -
Adentylate Kinase (GTP) | AMP + GTP <-> ADP + GDP | cytosol | 2.7.4.10, 2.7.4.4 | 889244.3.707_17.peg | -
Adenosine Kinase | Adenosine + ATP -> ADP + AMP + H+ | cytosol | 2.7.1.20, 2.7.1.74 | CJE114_RS01080 or WP_002876347.1 | -
Adenylosuccinate Synthase | L-aspartate + GTP + IMP -> N6-(1,2-Dicarboxyethyl)-AMP + GDP + 2 H+ + phosphate | cytosol | 6.3.4.4 | 889244.3.748.peg | -
3, 5-Bisphosphate Nucleotidase | H2O + adenosine 3,5-bismonophosphate(4-) -> AMP + phosphate | cytosol | 3.1.3.7, 3.1.3.97 | CJE114_RS04350 | -
Cytidylate Kinase (CMP) | ATP + CMP <-> ADP + CDP | cytosol | 2.7.4.14, 2.7.4.25 | - | -
adenylate kinase (CTP) | AMP + CTP <-> ADP + CDP | cytosol | - | 889244.3.707_17.peg | -
Nucleoside-Diphosphate Kinase (ATP:CDP) | ATP + CDP <-> ADP + CTP | cytosol | 2.7.4.6 | CJE114_RS02635 or WP_002859435.1 | -
dCTP deaminase | CTP + H2O + H+ -> Ammonium + UTP | cytosol | 3.5.4.13 | CJE114_RS07135 or WP_002869981.1 | -
CTP Synthase (NH3) | ATP + Ammonium + UTP -> ADP + CTP + 2 H+ + phosphate | cytosol | 6.3.4.2 | CJE114_RS05195 or (CJE114_RS00510 or WP_002876429.1) | -
Nucleoside-Diphosphate Kinase (ATP:UDP) | ATP + UDP <-> ADP + UTP | cytosol | 2.7.4.6 | 889244.3.1201_16.peg | -
Uridine triphosphate:AMP phosphotransferase | AMP + UTP <-> ADP + UDP | cytosol | 2.7.4.10 | 889244.3.707_17.peg | -
Ribonucleoside-Diphosphate Reductase (CDP) | CDP + Reduced thioredoxin -> dCDP + H2O + Oxidized thioredoxin | cytosol | 1.17.4.1 | CJE114_RS06445 or CJE114_RS05180 | -
adenylate kinase (dCTP) | AMP + dCTP <-> ADP + dCDP | cytosol | - | 889244.3.707_17.peg | -
Nucleoside-Diphosphate Kinase (ATP:dCDP) | ATP + dCDP <-> ADP + dCTP | cytosol | 2.7.4.6 | CJE114_RS02635 or WP_002859435.1 | -
dCTP deaminase | dCTP + H2O + H+ -> dUTP + Ammonium | cytosol | 3.5.4.13 | CJE114_RS07135 or WP_002869981.1 | -
adenylate kinase (dUTP) | AMP + dUTP <-> ADP + dUDP | cytosol | - | 889244.3.707_17.peg | -
Nucleoside-Diphosphate Kinase (ATP:dUDP) | ATP + dUDP <-> ADP + dUTP | cytosol | 2.7.4.6 | CJE114_RS02635 or WP_002859435.1 | -
ATP:dUMP Phosphotransferase | ATP + dUMP <-> ADP + dUDP | cytosol | 3.2.1.18 | CJE114_RS00700 or WP_004303873.1 | -
Deoxyguanylate Kinase (dGMP:ATP) | ATP + dGMP <-> ADP + dGDP | cytosol | 2.7.4.12, 2.7.4.13, 2.7.4.8 | (CJE114_RS00700 or WP_004303873.1) or (WP_004303873.1 or CJE114_RS00700) | -
adenylate kinase (dGTP) | AMP + dGTP <-> ADP + dGDP | cytosol | - | 889244.3.707_17.peg | -
Nucleoside-Diphosphate Kinase (ATP:dGDP) | ATP + dGDP <-> ADP + dGTP | cytosol | 2.7.4.6 | CJE114_RS02635 or WP_002859435.1 | -
Deoxyuridine Kinase (ATP:Deoxyuridine) | ATP + Deoxyuridine -> ADP + dUMP + H+ | cytosol | 2.7.1.145, 2.7.1.21 | WP_002875994.1 | -
Thymidylate Synthase | dUMP + 5,10-Methylenetetrahydrofolate -> 7,8-Dihydrofolate + dTMP | cytosol | 2.1.1.45 | - | -
DTMP Kinase | ATP + dTMP -> ADP + dTDP | cytosol | 2.7.4.12, 2.7.4.13, 2.7.4.9 | WP_002852526.1 or CJE114_RS03825 | -
adenylate kinase (dTTP) | AMP + dTTP <-> ADP + dTDP | cytosol | - | 889244.3.707_17.peg | -
Nucleoside-Diphosphate Kinase (ATP:dTDP) | ATP + dTDP <-> ADP + dTTP | cytosol | 2.7.4.6 | CJE114_RS02635 or WP_002859435.1 | -
Guanosine ribohydrolase | Guanosine + H2O -> Guanine + D-ribose | cytosol | 3.2.2.1 | CJE114_RS02675 | -
IMP Dehydrogenase | H2O + IMP + NAD+ -> H+ + NADH + Xanthosine 5-phosphate | cytosol | 1.1.1.205 | 889244.3.226_19.peg | -
GMP Synthase | ATP + L-glutamine + H2O + Xanthosine 5-phosphate -> AMP + L-glutamate + GMP + 2 H+ + Diphosphate | cytosol | 6.3.5.2 | 889244.3.512_17.peg | -
Guanylate Kinase (GMP:ATP) | ATP + GMP <-> ADP + GDP | cytosol | 2.7.4.8 | (WP_004303873.1 or CJE114_RS00700) or (CJE114_RS00700 or WP_004303873.1) | -
guanylate kinase (GMPdATP) | dATP + GMP <-> dADP + GDP | cytosol | 2.7.4.8 | CJE114_RS00700 or WP_004303873.1 | -
adenylate kinase (dATP) | AMP + dATP <-> ADP + dADP | cytosol | - | 889244.3.707_17.peg | -
Nucleoside-Diphosphate Kinase (ATP:dADP) | ATP + dADP <-> ADP + dATP | cytosol | 2.7.4.6 | CJE114_RS02635 or WP_002859435.1 | -
ATP:AMP Phosphotransferase Ec:2.7.4.11 | ATP + dAMP(2-) <-> ADP + dADP | cytosol | 2.7.4.11 | CJE114_RS05015 or WP_002859580.1 | -
Inosine hydrolase | H2O + Inosine -> Hypoxanthine + D-ribose | cytosol | 3.2.2.8 | CJE114_RS02675 | -
Nucleoside-Diphosphate Kinase (ATP:GDP) | ATP + GDP <-> ADP + GTP | cytosol | 2.7.4.6 | CJE114_RS02635 or WP_002859435.1 | -
Nucleoside-Diphosphate Kinase (ATP:DIDP) | ATP + dIDP <-> ADP + dITP(4-) | cytosol | 2.7.4.6 | WP_002859435.1 | -
Nucleoside-Diphosphate Kinase (ATP:IDP) | ATP + IDP(3-) <-> ADP + ITP(3-) | cytosol | 2.7.4.6 | CJE114_RS02635 or WP_002859435.1 | -
ATP:nucleoside-phosphate phosphotransferase | ATP + Nucleoside phosphate <-> ADP + Nucleoside diphosphate | cytosol | - | WP_004303873.1 or CJE114_RS00700 | -
guanosine-3,5-bis(diphosphate) 3-diphosphatase | H2O + Guanosine 3,5-bis(diphosphate) -> GDP + Diphosphate | cytosol | 3.1.7.2 | CJE114_RS07240 | -
Ribonucleoside-Diphosphate Reductase (ADP) | ADP + Reduced thioredoxin -> dADP + H2O + Oxidized thioredoxin | cytosol | 1.17.4.1 | CJE114_RS06445 or CJE114_RS05180 | -
Ribonucleoside-Diphosphate Reductase (GDP) | GDP + Reduced thioredoxin -> dGDP + H2O + Oxidized thioredoxin | cytosol | 1.17.4.1 | CJE114_RS06445 or CJE114_RS05180 | -
Ribonucleoside-Diphosphate Reductase (UDP) | Reduced thioredoxin + UDP -> dUDP + H2O + Oxidized thioredoxin | cytosol | 1.17.4.1 | CJE114_RS06445 or CJE114_RS05180 | -
Sulfate Adenylyltransferase | ATP + H+ + sulfate -> 5-adenylyl sulfate(2-) + Diphosphate | cytosol | 2.7.7.4 | 889244.3.523_4.peg or 889244.3.524_11.peg | -
Adenylyl-Sulfate Kinase | 5-adenylyl sulfate(2-) + ATP -> ADP + H+ + Phosphoadenosine phosphosulfate | cytosol | 2.7.1.25 | 889244.3.659.peg | -
Thymidine Kinase (ATP:Thymidine) | ATP + Thymidine -> ADP + dTMP + H+ | cytosol | 2.7.1.145, 2.7.1.21 | WP_002875994.1 | -
UMP Kinase | ATP + UMP <-> ADP + UDP | cytosol | 2.7.4.14, 2.7.4.22, 2.7.4.4 | (CJE114_RS05015 or WP_002859580.1) or (CJE114_RS00700 or WP_004303873.1) | -
Guanosine Aminohydrolase | Guanosine + H2O + H+ <-> Ammonium + xanthosine | cytosol | 3.5.4.15 | CJE114_RS02255 | -
Xanthosine hydrolase | H2O + xanthosine -> D-ribose + Xanthine | cytosol | 3.2.2.8 | CJE114_RS02675 | -

Subsystem: Nucleotide interconversion